One subsystem of AGORA2 Staphylococcus aureus M1544, a genome-scale metabolic model of Staphylococcus aureus M1544, version 2.01: 18 reactions and 3 genes.

1. Hydrolysis of L-alanyl-L-aspartate, EC 3.4.11.23
   L-alanyl-L-aspartate + H2O <-> L-alanine + L-aspartate  (cytosol)
   Genes: UEK_RS16650 or UEK_RS10985 or UEK_RS14520
   MetaNetX MNXR63966

2. Hydrolysis of L-alanyl-L-glutamine, EC 3.4.11.23
   L-alanyl-L-glutamine + H2O <-> L-alanine + L-glutamine  (cytosol)
   Genes: UEK_RS16650 or UEK_RS10985 or UEK_RS14520
   MetaNetX MNXR63967

3. Hydrolysis of L-alanyl-L-glutamate, EC 3.4.11.23
   L-alanyl-L-glutamate + H2O <-> L-alanine + L-glutamate  (cytosol)
   Genes: UEK_RS16650 or UEK_RS10985 or UEK_RS14520
   MetaNetX MNXR46338

4. Hydrolysis of L-alanylglycine, EC 3.4.11.23
   L-alanylglycine + H2O <-> L-alanine + Glycine  (cytosol)
   Genes: UEK_RS16650 or UEK_RS10985 or UEK_RS14520
   MetaNetX MNXR63968

5. Hydrolysis of L-alanyl-L-histidine, EC 3.4.11.23
   L-alanyl-L-histidine + H2O <-> L-alanine + L-histidine  (cytosol)
   Genes: UEK_RS16650 or UEK_RS10985 or UEK_RS14520
   MetaNetX MNXR63969

6. Hydrolysis of L-alanyl-L-leucine, EC 3.4.11.23
   L-alanyl-L-leucine + H2O <-> L-alanine + L-leucine  (cytosol)
   Genes: UEK_RS16650 or UEK_RS10985 or UEK_RS14520
   MetaNetX MNXR14387

7. Hydrolysis of L-alanyl-L-threonine, EC 3.4.11.23
   L-alanyl-L-threonine + H2O <-> L-alanine + L-threonine  (cytosol)
   Genes: UEK_RS16650 or UEK_RS10985 or UEK_RS14520
   MetaNetX MNXR80879

8. Hydrolysis of L-methionyl-L-alanine, EC 3.4.11.23
   H2O + L-methionyl-L-alanine <-> L-alanine + L-methionine  (cytosol)
   Genes: UEK_RS16650 or UEK_RS10985 or UEK_RS14520
   MetaNetX MNXR80876

9. Hydrolysis of Glycyl-L-methionine, EC 3.4.11.23
   Glycyl-L-methionine + H2O <-> Glycine + L-methionine  (cytosol)
   Genes: UEK_RS16650 or UEK_RS10985 or UEK_RS14520
   MetaNetX MNXR63965

10. Hydrolysis of Glycyl-L-asparagine, EC 3.4.11.23
   Glycyl-L-asparagine + H2O <-> L-asparagine + Glycine  (cytosol)
   Genes: UEK_RS16650 or UEK_RS10985 or UEK_RS14520
   MetaNetX MNXR63971

11. Hydrolysis of Glycyl-L-aspartate, EC 3.4.11.23
   Glycyl-L-aspartate + H2O <-> L-aspartate + Glycine  (cytosol)
   Genes: UEK_RS16650 or UEK_RS10985 or UEK_RS14520
   MetaNetX MNXR63975

12. Hydrolysis of Glycyl-L-glutamine, EC 3.4.11.23
   Glycyl-L-glutamine + H2O <-> L-glutamine + Glycine  (cytosol)
   Genes: UEK_RS16650 or UEK_RS10985 or UEK_RS14520
   MetaNetX MNXR63972

13. Hydrolysis of Glycyl-L-glutamate, EC 3.4.11.23
   Glycyl-L-glutamate + H2O <-> L-glutamate + Glycine  (cytosol)
   Genes: UEK_RS16650 or UEK_RS10985 or UEK_RS14520
   MetaNetX MNXR63973

14. Hydrolysis of Glycylleucine, EC 3.4.11.2
   Glycylleucine + H2O <-> Glycine + L-leucine  (cytosol)
   Genes: UEK_RS16650 or UEK_RS10985 or UEK_RS14520
   MetaNetX MNXR100349

15. Hydrolysis of Glycylphenylalanine, EC 3.4.11.2
   Glycylphenylalanine + H2O <-> Glycine + L-phenylalanine  (cytosol)
   Genes: UEK_RS16650 or UEK_RS10985 or UEK_RS14520
   MetaNetX MNXR100357

16. Hydrolysis of Prolylglycine, EC 3.4.13.18
   Glycylproline + H2O <-> Glycine + L-proline  (cytosol)
   Genes: UEK_RS16650 or UEK_RS10985 or UEK_RS14520
   MetaNetX MNXR100360

17. Hydrolysis of Glycyl-L-tyrosine, EC 3.4.11.23
   Glycyl-L-tyrosine + H2O <-> Glycine + L-tyrosine  (cytosol)
   Genes: UEK_RS16650 or UEK_RS10985 or UEK_RS14520
   MetaNetX MNXR29607

18. Gly-Cys aminopeptidase
   Gly-Cys + H2O -> L-cysteine + Glycine  (cytosol)
   Genes: UEK_RS16650 or UEK_RS10985 or UEK_RS14520
   MetaNetX MNXR29604

Genes: UEK_RS16650, UEK_RS10985, UEK_RS14520

Subsystem: Peptide metabolism